AGORA2 Bacillus cereus H3081 97: Biotin metabolism
Organism: Bacillus cereus H3081 97
10 reactions and 18 genes.

1. 8-amino-7-oxononanoate synthase, EC 2.3.1.47
   L-alanine + proton + Pimeloyl-CoA <-> 8-Amino-7-oxononanoate + Carbon dioxide + Coenzyme A  (cytosol)
   Genes: WP_001993309.1 or BCH308197_RS14420

2. adenosylmethionine-8-amino-7-oxononanoate transaminase, EC 2.6.1.62
   8-Amino-7-oxononanoate + S-Adenosyl-L-methionine <-> S-Adenosyl-4-methylthio-2-oxobutanoate + 7,8-Diaminononanoate  (cytosol)
   Genes: BCH308197_RS03065 or BCH308197_RS14430

3. dethiobiotin synthase, EC 6.3.3.3
   ATP + Carbon dioxide + 7,8-Diaminononanoate -> ADP + Dethiobiotin + 3 proton + hydrogenphosphate  (cytosol)
   Genes: BCH308197_RS14425

4. Biotin synthase, EC 2.8.1.6
   S-Adenosyl-L-methionine + Dethiobiotin + Sulfur -> Biotin + 5-Deoxyadenosine + proton + L-methionine  (cytosol)
   Genes: BCH308197_RS14405 or WP_000815866.1

5. Biotin-amide amidohydrolase
   Biotin amide + Water <-> Biotin + Ammonium  (cytosol)
   Genes: WP_000234087.1 or WP_001071203.1 or WP_000436684.1 or BCH308197_RS04240 or BCH308197_RS03600 or BCH308197_RS03050

6. Biotin-[Acetyl Coenzyme A-Carboxylase] Ligase, EC 6.2.1.11, 6.3.4.10, 6.3.4.11, 6.3.4.15, 6.3.4.9
   ATP + Biotin + proton -> Biotinyl-5-AMP + Diphosphate  (cytosol)
   Genes: WP_000486740.1

7. biotin-[acetyl-CoA-carboxylase] ligase, irreversible, EC 6.2.1.11, 6.3.4.9, 6.3.4.10, 6.3.4.11, 6.3.4.15
   Biotinyl-5-AMP + Diphosphate -> ATP + Biotin + proton  (cytosol)
   Genes: WP_000486740.1

8. Holocarboxylase Synthestase (Biotin Protein Ligase)
   Apocarboxylase (Lys residue) + Biotinyl-5-AMP -> AMP + Holocarboxylase (biotin covalent bound to Lys residue of apoC) + proton  (cytosol)
   Genes: WP_000486740.1

9. biotin-carboxyl-carrier-protein:carbon-dioxide ligase (ADP-forming)
   Holocarboxylase (biotin covalent bound to Lys residue of apoC) + ATP + Bicarbonate -> ADP + Carboxybiotin-carboxyl-carrier protein + proton + hydrogenphosphate  (cytosol)
   Genes: (unknown gene and BCH308197_RS14755 and BCH308197_RS14760 and BCH308197_RS06690) or WP_001992476.1

10. Biotinidase (Biotin), EC 3.5.1.12
   Biocytin + Water -> Biotin + L-lysine  (cytosol)
   Genes: BCH308197_RS03600 or BCH308197_RS03050 or WP_000234087.1 or WP_001071203.1 or BCH308197_RS04240 or WP_000436684.1

Genes: BCH308197_RS03065, BCH308197_RS14430, WP_001993309.1, BCH308197_RS14420, WP_000234087.1, WP_001071203.1, WP_000436684.1, BCH308197_RS04240, BCH308197_RS03600, BCH308197_RS03050, WP_000486740.1, BCH308197_RS14755, BCH308197_RS14760, BCH308197_RS06690, WP_001992476.1, BCH308197_RS14405, WP_000815866.1, BCH308197_RS14425